Glutathione metabolism in Blattabacterium sp. (Mastotermes darwiniensis) str. MADAR
Subsystem of Path2Models BMID000000141697, a genome-scale metabolic model of Blattabacterium sp. (Mastotermes darwiniensis) str. MADAR. It holds 1 reaction and 1 gene.
The model assigns no subsystems; reactions are grouped by the KEGG pathway of their KEGG reaction, so a group may be only a fragment of its pathway. Arrows are two-way because the pipeline did not curate directions.

1. Isocitrate:NADP+ oxidoreductase (decarboxylating), EC 1.1.1.42
   CO(2) + 2-oxoglutarate + NADPH <=> NADP(+) + isocitrate(3-)  (intracellular)
   Genes: MADAR_343
   KEGG R00267